One subsystem of Path2Models BMID000000142455, a genome-scale metabolic model of Candidatus Kinetoplastibacterium crithidii (ex Angomonas deanei ATCC 30255): 8 reactions and 6 genes.
The model assigns no subsystems; reactions are grouped by the KEGG pathway of their KEGG reaction, so a group may be only a fragment of its pathway. Arrows are two-way because the pipeline did not curate directions.

1. R07765, EC 1.3.1.93
   H(+) + NADH(2-) + (2E)-Octadecenoyl-[acp] ⇌ Octadecanoyl-[acyl-carrier protein] + NAD(+)  (intracellular)
   Genes: CKCE_0453
   KEGG R07765

2. Acyl-[acyl-carrier-protein],hydrogen-donor:oxygen oxidoreductase, EC 1.14.19.2
   Oleoyl-[acyl-carrier protein] + 2 H2O + an oxidized electron acceptor ⇌ Octadecanoyl-[acyl-carrier protein] + AH2 + dioxygen  (intracellular)
   Genes: CKCE_0392
   KEGG R03370

3. steroyl-CoA,hydrogen-donor:oxygen oxidoreductase, EC 1.14.19.1
   2 H(+) + 2 ferrocytochrome b5 + stearoyl-CoA(4-) + dioxygen ⇌ 2 ferricytochrome b5 + 2 H2O + oleoyl-CoA(4-)  (intracellular)
   Genes: CKCE_0392
   KEGG R02222

4. R07764, EC 4.2.1.134
   H2O + (2E)-Octadecenoyl-[acp] ⇌ 3-Hydroxyoctadecanoyl-[acp]  (intracellular)
   Genes: CKCE_0297
   KEGG R07764

5. R07763, EC 1.1.1.100
   H(+) + 3-Oxostearoyl-[acp] + NADPH ⇌ 3-Hydroxyoctadecanoyl-[acp] + NADP(+)  (intracellular)
   Genes: CKCE_0154
   KEGG R07763

6. R07759, EC 1.1.1.-, 1.1.1.211, 1.1.1.330
   H(+) + 3-oxooctadecanoyl-CoA(4-) + NADPH ⇌ 3-hydroxyoctadecanoyl-CoA(4-) + NADP(+)  (intracellular)
   Genes: CKCE_0154
   KEGG R07759

7. R07762, EC 2.3.1.179, 2.3.1.199, 2.3.1.41
   CO(2) + 3-Oxostearoyl-[acp] + holo-[acyl-carrier protein] ⇌ carboxyacetyl-[acyl-carrier protein] + palmitoyl-[acyl-carrier protein]  (intracellular)
   Genes: CKCE_0156
   KEGG R07762

8. Palmitoyl-CoA hydrolase, EC 3.1.2.2, 3.1.2.22
   H2O + palmitoyl-CoA ⇌ H(+) + palmitate + CoA  (intracellular)
   Genes: CKCE_0719
   KEGG R01274

Subsystem: Biosynthesis of unsaturated fatty acids